One subsystem of AGORA2 Escherichia coli EC4100B, a genome-scale metabolic model of Escherichia coli EC4100B, version 2.01: 16 reactions and 17 genes.

reaction | equation | compartment | EC | gene rule | PMID
ATP:2-deoxy-5-hydroxymethylcytidine-5-diphosphate phosphotransferase | 2-Deoxy-5-hydroxymethylcytidine-5-diphosphate + ATP <-> 2-Deoxy-5-hydroxymethylcytidine-5-triphosphate + ADP | cytosol | - | WP_000963837.1 | -
Cytosine Deaminase | cytosine + H2O + H+ -> Ammonium + uracil | cytosol | 3.5.4.1 | ECOL_RS16140 or WP_001299008.1 | -
Pyrimidine-Nucleoside Phosphorylase (Uracil) | phosphate + Uridine <-> alpha-D-Ribose 1-phosphate + uracil | cytosol | 2.4.2.2, 2.4.2.3 | ECOL_RS03760 or WP_000045177.1 | -
dCTP aminohydrolase (dUMP-forming) | dCTP + 2 H2O -> dUMP + Ammonium + Diphosphate | cytosol | - | ECOL_RS11345 or WP_000553555.1 | -
5-Nucleotidase (dUMP) | dUMP + H2O -> Deoxyuridine + phosphate | cytosol | 3.1.3.5, 3.1.3.89 | ECOL_RS18475 | -
Dihydropyrimidinase (5, 6-Dihydrouracil) | 5,6-dihydrouracil + H2O -> N-carbamoyl-beta-alaninate + H+ | cytosol | 3.5.2.2 | ECOL_RS12575 | -
Dihydropyrimidinase (Dihydrothymine) | 5,6-dihydrothymine + H2O -> 3-Ureidoisobutyrate + H+ | cytosol | 3.5.2.2 | ECOL_RS12575 | -
DUTP Diphosphatase | dUTP + H2O -> dUMP + H+ + Diphosphate | cytosol | 3.6.1.-, 3.6.1.23, 3.6.1.9 | (ECOL_RS16690 or WP_000976070.1) or (WP_000892317.1 or ECOL_RS20145 or WP_001305111.1) | -
5-Methylcytosine aminohydrolase | 5-Methylcytosine + H2O + H+ -> Ammonium + Thymine | cytosol | 3.5.4.1 | ECOL_RS16140 or WP_001299008.1 | -
Thymidine Phosphorylase | phosphate + Thymidine <-> 2-Deoxy-D-ribose 1-phosphate + Thymine | cytosol | 2.4.2.2, 2.4.2.4 | ECOL_RS13585 or WP_000477808.1 | -
5-Nucleotidase (UMP) | H2O + UMP -> phosphate + Uridine | cytosol | 3.1.3.5 | ECOL_RS18475 | -
5-Nucleotidase (dCMP) | dCMP + H2O -> Deoxycytidine + phosphate | cytosol | 3.1.3.5, 3.1.3.89 | ECOL_RS18475 | -
Deoxycytidine Deaminase | Deoxycytidine + H2O + H+ -> Deoxyuridine + Ammonium | cytosol | 3.5.4.5 | (WP_000553555.1 or ECOL_RS11345) or ECOL_RS17400 | -
5-Nucleotidase (CMP) | CMP + H2O -> Cytidine + phosphate | cytosol | 3.1.3.5, 3.1.3.91 | ECOL_RS18475 | -
Cytidine Deaminase | Cytidine + H2O + H+ -> Ammonium + Uridine | cytosol | 3.5.4.5 | (ECOL_RS11345 or WP_000553555.1) or ECOL_RS17400 | -
5-Nucleotidase (dTMP) | dTMP + H2O -> phosphate + Thymidine | cytosol | 3.1.3.35, 3.1.3.5, 3.1.3.89 | ECOL_RS18475 | -

Subsystem: Pyrimidine catabolism